Model Exported from COBRA Toolbox (hongzhonglu/yeast_GEM_multi_omics_analysis): Cysteine and methionine metabolism
Organism: Saccharomyces cerevisiae S288C
16 reactions and 15 genes.

reaction | equation | compartment | EC | gene rule | PMID
r_0075: 5'-methylthioadenosine phosphorylase | 5'-S-methyl-5'-thioadenosine + phosphate => adenine + S-methyl-5-thio-alpha-D-ribose 1-phosphate | cytoplasm | - | MEU1 | -
r_0087: 5-methylthioribose-1-phosphate isomerase | S-methyl-5-thio-alpha-D-ribose 1-phosphate <=> S-methyl-5-thio-D-ribulose 1-phosphate | cytoplasm | - | MRI1 | -
r_0086: 5-methylthio-5-deoxy-D-ribulose 1-phosphate dehydratase | S-methyl-5-thio-D-ribulose 1-phosphate => 5-(methylsulfanyl)-2,3-dioxopentyl phosphate + H2O | cytoplasm | - | MDE1 | -
r_0013: 2,3-diketo-5-methylthio-1-phosphopentane degradation reaction | 5-(methylsulfanyl)-2,3-dioxopentyl phosphate + 3 H2O => 4-methylthio-2-oxobutanoate + formate + 6 H+ + phosphate | cytoplasm | - | UTR4 and ADI1 | -
r_0026: 2-keto-4-methylthiobutyrate transamination | 4-methylthio-2-oxobutanoate + L-glutamate => 2-oxoglutarate + L-methionine | cytoplasm | - | BAT1 or BAT2 or ARO8 or ARO9 | -
r_4355: 2-aminobutanoate:2-oxoglutarate aminotransferase | 2-oxobutanoate + L-glutamate <=> 2-oxoglutarate + 2-aminobutanoate | cytoplasm | - | - | -
r_0726: methionine adenosyltransferase | ATP + H2O + L-methionine => diphosphate + phosphate + S-adenosyl-L-methionine | cytoplasm | - | SAM2 or SAM1 | -
r_4397: N-Acyl-Aliphatic-L-Amino Acid Amidohydrolase | H2O + N(alpha)-acetyl-L-methionine <=> acetate + L-methionine | cytoplasm | - | - | -
r_0144: adenosylhomocysteinase | H2O + S-adenosyl-L-homocysteine => adenosine + L-homocysteine | cytoplasm | - | SAH1 | -
r_0085: 5-methyltetrahydropteroyltriglutamate-homocysteine S-methyltransferase | 5-methyltetrahydropteroyltri-L-glutamic acid + L-homocysteine => L-methionine + tetrahydropteroyltri-L-glutamic acid | cytoplasm | - | MET6 | -
r_0727: methionine synthase | 5-methyltetrahydrofolate + L-homocysteine => L-methionine + THF | cytoplasm | - | MET6 | -
r_4374: 3-Sulfino-L-alanine 4-carboxy-lyase | H2O + 3-sulfino-L-alanine => H+ + L-alanine + sulphite | cytoplasm | - | - | -
r_4380: Amino-Acid N-Acetyltransferase | CoA + H+ + N-acetyl-L-cysteine <=> acetyl-CoA + L-cysteine | cytoplasm | - | - | -
r_0549: homoserine O-trans-acetylase | acetyl-CoA + L-homoserine => CoA + O-acetyl-L-homoserine | cytoplasm | - | MET2 | -
r_0813: O-acetylhomoserine (thiol)-lyase | hydrogen sulfide + O-acetyl-L-homoserine => acetate + L-homocysteine | cytoplasm | - | MET17 | -
r_4411: L-cysteate bisulfite-lyase (deaminating) | H2O + L-cysteate => ammonium + H+ + pyruvate + sulphite | cytoplasm | - | - | -